2-Oxocarboxylic acid metabolism - Mannheimia pernigra 17CN0883
KEGG pathway mpeg01210
Organism: Mannheimia pernigra 17CN0883 (Prokaryotes > Bacteria > other Gammaproteobacteria > Mannheimia)
The steps and any description are KEGG's general ones. This genome's genes are matched to them by orthology.
Class: Pathway map

2-Oxocarboxylic acids, also called 2-oxo acids and alpha-keto acids, are the most elementary set of metabolites that includes pyruvate (2-oxopropanoate), 2-oxobutanoate, oxaloacetate (2-oxosuccinate) and 2-oxoglutarate. This diagram illustrates the architecture of chain extension and modification reaction modules for 2-oxocarboxylic acids. The chain extension module RM001 is a tricarboxylic pathway where acetyl-CoA derived carbon is used to extend the chain length by one. The chain modification modules RM002 (including RM032) and RM033, together with a reductive amination step (RC00006 or RC00036), generate basic and branched-chain amino acids, respectively. The modification module RM030 is used in the biosynthesis of glucosinolates, a class of plant secondary metabolites, for conversion to oxime followed by addition of thio-glucose moiety. Furthermore, the chain extension from 2-oxoadipate to 2-oxosuberate is followed by coenzyme B biosynthesis in methonogenic archaea.

[Valine/isoleucine biosynthesis, pyruvate => valine / 2-oxobutanoate => isoleucine (module M00019, complete in this genome)]
(1) Pyruvate => (S)-2-Acetolactate. (S)-2-Acetolactate + CO2 <=> 2 Pyruvate (R00226, EC 2.2.1.6). Catalysed by acetolactate synthase I/II/III large subunit: HV560_04815, HV560_07550; acetolactate synthase I/III small subunit: ilvN (HV560_07545); acetolactate synthase II small subunit: ilvM (HV560_04810).
(2) (S)-2-Acetolactate <=> 3-Hydroxy-3-methyl-2-oxobutanoic acid (R05071, EC 1.1.1.86). Catalysed by ketol-acid reductoisomerase: ilvC (HV560_03515).
(3) 3-Hydroxy-3-methyl-2-oxobutanoic acid => (R)-2,3-Dihydroxy-3-methylbutanoate. (R)-2,3-Dihydroxy-3-methylbutanoate + NADP+ <=> 3-Hydroxy-3-methyl-2-oxobutanoic acid + NADPH + H+ (R04440, EC 1.1.1.86). Catalysed by ketol-acid reductoisomerase: ilvC.
Alternative to steps 2-3: (S)-2-Acetolactate => (R)-2,3-Dihydroxy-3-methylbutanoate. (R)-2,3-Dihydroxy-3-methylbutanoate + NADP+ <=> (S)-2-Acetolactate + NADPH + H+ (R04439, EC 1.1.1.86). Catalysed by ketol-acid reductoisomerase: ilvC.
(4) (R)-2,3-Dihydroxy-3-methylbutanoate => 3-Methyl-2-oxobutanoic acid. (R)-2,3-Dihydroxy-3-methylbutanoate <=> 3-Methyl-2-oxobutanoic acid + H2O (R04441, EC 4.2.1.9). Catalysed by dihydroxy-acid dehydratase: ilvD (HV560_06155).
(5) 3-Methyl-2-oxobutanoic acid <=> L-Valine. L-Valine + 2-Oxoglutarate <=> 3-Methyl-2-oxobutanoic acid + L-Glutamate (R01214, EC 2.6.1.42). Catalysed by branched-chain amino acid aminotransferase: HV560_09910.
(6) New starting compound: 2-Oxobutanoate => (S)-2-Aceto-2-hydroxybutanoate. Pyruvate + 2-Oxobutanoate <=> (S)-2-Aceto-2-hydroxybutanoate + CO2 (R08648, EC 2.2.1.6). Catalysed by acetolactate synthase I/II/III large subunit: HV560_04815, HV560_07550; acetolactate synthase I/III small subunit: ilvN; acetolactate synthase II small subunit: ilvM.
(7) (S)-2-Aceto-2-hydroxybutanoate <=> (R)-3-Hydroxy-3-methyl-2-oxopentanoate (R05069, EC 1.1.1.86). Catalysed by ketol-acid reductoisomerase: ilvC.
(8) (R)-3-Hydroxy-3-methyl-2-oxopentanoate => (R)-2,3-Dihydroxy-3-methylpentanoate. (R)-2,3-Dihydroxy-3-methylpentanoate + NADP+ <=> (R)-3-Hydroxy-3-methyl-2-oxopentanoate + NADPH + H+ (R05068, EC 1.1.1.86). Catalysed by ketol-acid reductoisomerase: ilvC.
(9) (R)-2,3-Dihydroxy-3-methylpentanoate => (S)-3-Methyl-2-oxopentanoic acid. (R)-2,3-Dihydroxy-3-methylpentanoate <=> (S)-3-Methyl-2-oxopentanoic acid + H2O (R05070, EC 4.2.1.9). Catalysed by dihydroxy-acid dehydratase: ilvD.
(10) (S)-3-Methyl-2-oxopentanoic acid <=> L-Isoleucine. L-Isoleucine + 2-Oxoglutarate <=> (S)-3-Methyl-2-oxopentanoic acid + L-Glutamate (R02199, EC 2.6.1.42). Catalysed by branched-chain amino acid aminotransferase: HV560_09910.

[Citrate cycle, first carbon oxidation, oxaloacetate => 2-oxoglutarate (module M00010, complete in this genome)]
(1) Oxaloacetate + Acetyl-CoA => Citrate. Citrate + CoA <=> Acetyl-CoA + H2O + Oxaloacetate (R00351, EC 2.3.3.1). Catalysed by citrate synthase: HV560_07625.
(2) Citrate => Isocitrate. Citrate <=> cis-Aconitate + H2O (R01325, EC 4.2.1.3). Catalysed by aconitate hydratase 2 / 2-methylisocitrate dehydratase: acnB (HV560_07615). Then: Isocitrate <=> cis-Aconitate + H2O (R01900, EC 4.2.1.3). Catalysed by aconitate hydratase 2 / 2-methylisocitrate dehydratase: acnB. Alternatively: Citrate <=> Isocitrate (R01324, EC 4.2.1.3). Catalysed by aconitate hydratase 2 / 2-methylisocitrate dehydratase: acnB.
(3) Isocitrate => 2-Oxoglutarate. Isocitrate + NADP+ <=> Oxalosuccinate + NADPH + H+ (R01899, EC 1.1.1.42). Catalysed by isocitrate dehydrogenase: icd (HV560_07620). Then: Oxalosuccinate <=> 2-Oxoglutarate + CO2 (R00268, EC 1.1.1.42). Catalysed by isocitrate dehydrogenase: icd. Alternatively: Isocitrate + NADP+ <=> 2-Oxoglutarate + CO2 + NADPH + H+ (R00267, EC 1.1.1.42). Catalysed by isocitrate dehydrogenase: icd.

[Ornithine biosynthesis, glutamate => ornithine (module M00028, complete in this genome)]
(1) L-Glutamate => N-Acetyl-L-glutamate. Acetyl-CoA + L-Glutamate <=> CoA + N-Acetyl-L-glutamate (R00259, EC 2.3.1.1). Catalysed by amino-acid N-acetyltransferase: argA (HV560_07540).
(2) N-Acetyl-L-glutamate => N-Acetyl-L-glutamate 5-phosphate. ATP + N-Acetyl-L-glutamate <=> ADP + N-Acetyl-L-glutamate 5-phosphate (R02649, EC 2.7.2.8). Catalysed by acetylglutamate kinase: argB (HV560_09780).
(3) N-Acetyl-L-glutamate 5-phosphate => N-Acetyl-L-glutamate 5-semialdehyde. N-Acetyl-L-glutamate 5-semialdehyde + Orthophosphate + NADP+ <=> N-Acetyl-L-glutamate 5-phosphate + NADPH + H+ (R03443, EC 1.2.1.38). Catalysed by N-acetyl-gamma-glutamyl-phosphate reductase: argC (HV560_09785).
(4) N-Acetyl-L-glutamate 5-semialdehyde => N-Acetylornithine. N-Acetylornithine + 2-Oxoglutarate <=> N-Acetyl-L-glutamate 5-semialdehyde + L-Glutamate (R02283, EC 2.6.1.11). Catalysed by acetylornithine/N-succinyldiaminopimelate aminotransferase: HV560_09775.
(5) N-Acetylornithine => L-Ornithine. N-Acetylornithine + H2O <=> Acetate + L-Ornithine (R00669, EC 3.5.1.16). Catalysed by acetylornithine deacetylase: argE (HV560_00215).

[Leucine biosynthesis, 2-oxoisovalerate => 2-oxoisocaproate (module M00432, complete in this genome)]
(1) 3-Methyl-2-oxobutanoic acid + Acetyl-CoA => alpha-Isopropylmalate. alpha-Isopropylmalate + CoA <=> Acetyl-CoA + 3-Methyl-2-oxobutanoic acid + H2O (R01213, EC 2.3.3.13). Catalysed by 2-isopropylmalate synthase: leuA (HV560_06375).
(2) alpha-Isopropylmalate => (2R,3S)-3-Isopropylmalate. alpha-Isopropylmalate <=> 2-Isopropylmaleate + H2O (R03968, EC 4.2.1.33). Catalysed by 3-isopropylmalate/(R)-2-methylmalate dehydratase large subunit: leuC (HV560_04665); 3-isopropylmalate/(R)-2-methylmalate dehydratase small subunit: leuD (HV560_04660). Then: (2R,3S)-3-Isopropylmalate <=> 2-Isopropylmaleate + H2O (R04001, EC 4.2.1.33). Catalysed by 3-isopropylmalate/(R)-2-methylmalate dehydratase large subunit: leuC; 3-isopropylmalate/(R)-2-methylmalate dehydratase small subunit: leuD.
(3) (2R,3S)-3-Isopropylmalate => 4-Methyl-2-oxopentanoate. (2R,3S)-3-Isopropylmalate + NAD+ <=> (2S)-2-Isopropyl-3-oxosuccinate + NADH + H+ (R04426, EC 1.1.1.85). Catalysed by 3-isopropylmalate dehydrogenase: leuB (HV560_07380). Then: 4-Methyl-2-oxopentanoate + CO2 <=> (2S)-2-Isopropyl-3-oxosuccinate (R01652). Non-enzymatic.

[Ectoine biosynthesis, aspartate => ectoine (module M00033, partly present)]
(1) L-Aspartate => 4-Phospho-L-aspartate. ATP + L-Aspartate <=> ADP + 4-Phospho-L-aspartate (R00480, EC 2.7.2.4). Catalysed by aspartate kinase: lysC (HV560_07940).
(2) 4-Phospho-L-aspartate => L-Aspartate 4-semialdehyde. L-Aspartate 4-semialdehyde + Orthophosphate + NADP+ <=> 4-Phospho-L-aspartate + NADPH + H+ (R02291, EC 1.2.1.11). Catalysed by aspartate-semialdehyde dehydrogenase: asd (HV560_05520).
(3) L-Aspartate 4-semialdehyde => L-2,4-Diaminobutanoate. L-Glutamate + L-Aspartate 4-semialdehyde <=> 2-Oxoglutarate + L-2,4-Diaminobutanoate (R06977, EC 2.6.1.76). Catalysed by diaminobutyrate-2-oxoglutarate transaminase: HV560_01065.
(4) L-2,4-Diaminobutanoate => N(gamma)-Acetyldiaminobutyrate. Reaction R06978. No gene is listed for this step.
(5) N(gamma)-Acetyldiaminobutyrate => Ectoine. Reaction R06979. No gene is listed for this step.

[Isoleucine biosynthesis, pyruvate => 2-oxobutanoate (module M00535, partly present)]
(1) Pyruvate => (R)-2-Methylmalate. Reaction R07399. No gene is listed for this step.
(2) (R)-2-Methylmalate => 2-Methylmaleate. (R)-2-Methylmalate <=> 2-Methylmaleate + H2O (R03896, EC 4.2.1.35). Catalysed by 3-isopropylmalate/(R)-2-methylmalate dehydratase large subunit: leuC; 3-isopropylmalate/(R)-2-methylmalate dehydratase small subunit: leuD.
(3) 2-Methylmaleate => D-erythro-3-Methylmalate. 2-Methylmaleate + H2O <=> D-erythro-3-Methylmalate (R03898, EC 4.2.1.35). Catalysed by 3-isopropylmalate/(R)-2-methylmalate dehydratase large subunit: leuC; 3-isopropylmalate/(R)-2-methylmalate dehydratase small subunit: leuD.
(4) D-erythro-3-Methylmalate => 2-Oxobutanoate. 2-Oxobutanoate + CO2 + NADH + H+ <=> D-erythro-3-Methylmalate + NAD+ (R00994, EC 1.1.1.85). Catalysed by 3-isopropylmalate dehydrogenase: leuB.

[Further reactions]
2-Oxoglutarate <=> L-Glutamate. L-Alanine + 2-Oxoglutarate <=> Pyruvate + L-Glutamate (R00258, EC 2.6.1.2). Catalysed by alanine-synthesizing transaminase: HV560_09855.
Links 2-Oxoglutarate + L-Phenylalanine and L-Glutamate + Phenylpyruvate. L-Phenylalanine + 2-Oxoglutarate <=> Phenylpyruvate + L-Glutamate (R00694, EC 2.6.1.1). Catalysed by aspartate aminotransferase: HV560_08020.
Links 2-Oxoglutarate + L-Tyrosine and L-Glutamate + 3-(4-Hydroxyphenyl)pyruvate. L-Tyrosine + 2-Oxoglutarate <=> 3-(4-Hydroxyphenyl)pyruvate + L-Glutamate (R00734, EC 2.6.1.1). Catalysed by aspartate aminotransferase: HV560_08020.
2-Oxoglutarate => Succinyl-CoA. 2-Oxoglutarate + CoA + NAD+ <=> Succinyl-CoA + CO2 + NADH + H+ (R08549, EC 1.2.1.105). Catalysed by 2-oxoglutarate dehydrogenase E1 component: sucA (HV560_07280); dihydrolipoyl dehydrogenase: lpdA (HV560_09515); 2-oxoglutarate dehydrogenase E2 component (dihydrolipoamide succinyltransferase): odhB (HV560_07275).
2-Oxoadipate => Glutaryl-CoA. 2-Oxoadipate + CoA + NAD+ <=> Glutaryl-CoA + CO2 + NADH + H+ (R01933, EC 1.2.1.-). Catalysed by dihydrolipoyl dehydrogenase: lpdA; 2-oxoglutarate dehydrogenase E2 component (dihydrolipoamide succinyltransferase): odhB.
Pyruvate => Acetyl-CoA. Pyruvate + CoA + NAD+ <=> Acetyl-CoA + CO2 + NADH + H+ (R00209, EC 1.2.1.104). Catalysed by pyruvate dehydrogenase E1 component: aceE (HV560_09525); dihydrolipoyl dehydrogenase: lpdA; pyruvate dehydrogenase E2 component (dihydrolipoyllysine-residue acetyltransferase): aceF (HV560_09520).
3-Methyl-2-oxobutanoic acid => 2-Methylpropanoyl-CoA. 3-Methyl-2-oxobutanoic acid + CoA + NAD+ <=> 2-Methylpropanoyl-CoA + CO2 + NADH + H+ (R01210, EC 1.2.1.25). Catalysed by dihydrolipoyl dehydrogenase: lpdA.
2-Oxobutanoate <=> (S)-2-Aminobutanoate. (S)-2-Aminobutanoate + 2-Oxoglutarate <=> 2-Oxobutanoate + L-Glutamate (R10991, EC 2.6.1.42). Catalysed by branched-chain amino acid aminotransferase: HV560_09910.
(S)-3-Methyl-2-oxopentanoic acid => (S)-2-Methylbutanoyl-CoA. (S)-3-Methyl-2-oxopentanoic acid + CoA + NAD+ <=> (S)-2-Methylbutanoyl-CoA + CO2 + NADH + H+ (R03171, EC 1.2.1.25). Catalysed by dihydrolipoyl dehydrogenase: lpdA.
Oxaloacetate <=> L-Aspartate. L-Aspartate + 2-Oxoglutarate <=> Oxaloacetate + L-Glutamate (R00355, EC 2.6.1.1). Catalysed by aspartate aminotransferase: HV560_08020.
alpha-Isopropylmalate => (2R,3S)-3-Isopropylmalate. (2R,3S)-3-Isopropylmalate <=> alpha-Isopropylmalate (R10170, EC 4.2.1.33). Catalysed by 3-isopropylmalate/(R)-2-methylmalate dehydratase large subunit: leuC; 3-isopropylmalate/(R)-2-methylmalate dehydratase small subunit: leuD.
(2R,3S)-3-Isopropylmalate => 4-Methyl-2-oxopentanoate. (2R,3S)-3-Isopropylmalate + NAD+ <=> 4-Methyl-2-oxopentanoate + CO2 + NADH + H+ (R10052, EC 1.1.1.85). Catalysed by 3-isopropylmalate dehydrogenase: leuB.
4-Methyl-2-oxopentanoate <=> L-Leucine. L-Leucine + 2-Oxoglutarate <=> 4-Methyl-2-oxopentanoate + L-Glutamate (R01090, EC 2.6.1.42). Catalysed by branched-chain amino acid aminotransferase: HV560_09910.
4-Methyl-2-oxopentanoate => 3-Methylbutanoyl-CoA. 4-Methyl-2-oxopentanoate + CoA + NAD+ <=> 3-Methylbutanoyl-CoA + CO2 + NADH + H+ (R01651, EC 1.2.1.25). Catalysed by dihydrolipoyl dehydrogenase: lpdA.
2-(2'-Methylthio)ethylmalic acid <=> 3-(2'-Methylthio)ethylmalic acid (R08620, EC 4.2.1.170). Catalysed by 3-isopropylmalate/(R)-2-methylmalate dehydratase large subunit: leuC.
Links 2-Oxo-5-methylthiopentanoic acid and Homomethionine. 2-Oxo-5-methylthiopentanoic acid + L-Amino acid <=> Homomethionine + 2-Oxo acid (R08622, EC 2.6.1.-). Catalysed by branched-chain amino acid aminotransferase: HV560_09910.
2-(3'-Methylthio)propylmalic acid <=> 3-(3'-Methylthio)propylmalic acid (R08624, EC 4.2.1.170). Catalysed by 3-isopropylmalate/(R)-2-methylmalate dehydratase large subunit: leuC.
Links 2-Oxo-6-methylthiohexanoic acid and Dihomomethionine. 2-Oxo-6-methylthiohexanoic acid + L-Amino acid <=> Dihomomethionine + 2-Oxo acid (R08626, EC 2.6.1.-). Catalysed by branched-chain amino acid aminotransferase: HV560_09910.
2-(4'-Methylthio)butylmalic acid <=> 3-(4'-Methylthio)butylmalic acid (R08628, EC 4.2.1.170). Catalysed by 3-isopropylmalate/(R)-2-methylmalate dehydratase large subunit: leuC.
2-(5'-Methylthio)pentylmalic acid <=> 3-(5'-Methylthio)pentylmalic acid (R08634, EC 4.2.1.170). Catalysed by 3-isopropylmalate/(R)-2-methylmalate dehydratase large subunit: leuC.
2-(6'-Methylthio)hexylmalic acid <=> 3-(6'-Methylthio)hexylmalic acid (R08641, EC 4.2.1.170). Catalysed by 3-isopropylmalate/(R)-2-methylmalate dehydratase large subunit: leuC.
2-(7'-Methylthio)heptylmalic acid <=> 3-(7'-Methylthio)heptylmalic acid (R08645, EC 4.2.1.170). Catalysed by 3-isopropylmalate/(R)-2-methylmalate dehydratase large subunit: leuC.

[Modules complete in this genome]
Valine/isoleucine biosynthesis, pyruvate => valine / 2-oxobutanoate => isoleucine (M00019)
Ornithine biosynthesis, glutamate => ornithine (M00028)
Citrate cycle, first carbon oxidation, oxaloacetate => 2-oxoglutarate (M00010)
Citrate cycle, second carbon oxidation, 2-oxoglutarate => oxaloacetate (M00011)
Leucine biosynthesis, 2-oxoisovalerate => 2-oxoisocaproate (M00432)
Pyruvate oxidation, pyruvate => acetyl-CoA (M00307)

[Related pathways]
Citrate cycle (TCA cycle); Arginine biosynthesis; Alanine, aspartate and glutamate metabolism; Glycine, serine and threonine metabolism; Cysteine and methionine metabolism; Valine, leucine and isoleucine biosynthesis; Lysine biosynthesis; Lysine degradation; Pyruvate metabolism; Propanoate metabolism; Methane metabolism
